One subsystem of SRR9219860.asm1 (Gibbons-Lab/2021_microbiome_course_data), a genome-scale metabolic model of an organism or community that the file does not name: 4 reactions and 8 genes.
The model file names no subsystems; reactions are grouped by the subsystem or pathway that their identifiers have in BiGG, VMH, KEGG or MetaCyc, so a group may be only a fragment of its pathway.

- ATP + H+ + Selenate -> Adenylylselenate + Diphosphate in the cytosol. Selenate adenylyltransferase (EC 2.7.7.4), encoded by k141_1056_94 or (k141_1056_95 and k141_1056_96) or (k141_1056_95 and k141_1105_1).
- Adenylylselenate + ATP -> 3'-Phosphoadenylylselenate + ADP + H+ in the cytosol. Adenylyl-selenate kinase (EC 2.7.1.25), encoded by k141_1056_94 or (k141_1056_95 and k141_1056_96).
- O-Acetyl-L-serine + Selenide -> Acetate + Selenocysteine in the cytosol. O3-Acetyl-L-serine acetate-lyase (adding hydrogen sulfide), cytosol (EC 2.5.1.47), encoded by k141_2208_140 or k141_2208_146.
- NADPH + Selenocysteine -> L-Alanine + NADP+ + Selenide in the cytosol. Selenocysteine lyase (nadph), encoded by k141_303_2 or k141_624_289.

Subsystem: Selenoamino acid metabolism